KB1 (AGStecher/OMM12-Resource): pyrimidine ribonucleosides degradation
Organism: Enterococcus faecalis
5 reactions and 1 gene.

1. Cytidine aminohydrolase, EC 3.5.4.5, 3.5.4.14
   H2O + H+ + Cytidine → NH3 + Uridine  (cytosol)
   KEGG R01878; MetaNetX MNXR97039

2. Uridine:phosphate alpha-D-ribosyltransferase, EC 2.4.2.2, 2.4.2.3
   Phosphate + Uridine ⇌ Uracil + Ribose 1-phosphate  (cytosol)
   Genes: QQR11012_1
   KEGG R01876; MetaNetX MNXR103377

3. 5-fluorouridine:phosphate alpha-D-ribosyltransferase, EC 2.4.2.2, 2.4.2.3
   Ribose 1-phosphate + 5-FU ⇌ Phosphate + 5-Fluorouridine  (cytosol)
   Genes: QQR11012_1
   KEGG R08229; MetaNetX MNXR111790

4. Deoxycytidine aminohydrolase, EC 3.5.4.5, 3.5.4.14
   H2O + H+ + Deoxycytidine → NH3 + Deoxyuridine  (cytosol)
   KEGG R02485; MetaNetX MNXR97207

5. 5'-deoxy-5-fluorocytidine aminohydrolase, EC 3.5.4.5, 3.5.4.14
   H2O + H+ + 5'-Deoxy-5-fluorocytidine → NH3 + Doxifluridine  (cytosol)
   KEGG R08221; MetaNetX MNXR111785